One subsystem of AGORA2 Blautia nov ERR2230116, a genome-scale metabolic model of Blautia nov ERR2230116, version 2.01: 177 reactions and 22 genes (part 2 of 2).

- Glycerol 3-phosphate + proton + fa1coa,Iso-C14:0 CoA Isotetradecanoyl-CoA -> 1-isotetradecanoyl-sn-glycerol 3-phosphate (12-methyl-tridecanoyl, iso-C14) + Coenzyme A in the cytosol. isotetradecanoyl-glycerol-3-phosphate O-acyltransferase (EC 2.3.1.15), encoded by ERR2230116.contigs.RAST.CDS.2464 and ERR2230116.contigs.RAST.CDS.2397.
- 1-isotetradecanoyl-sn-glycerol 3-phosphate (12-methyl-tridecanoyl, iso-C14) + fa1coa,Iso-C14:0 CoA Isotetradecanoyl-CoA -> Coenzyme A + proton + 1,2-diisotetradecanoyl-sn-glycerol 3-phosphate (12-methyl-tridecanoyl, iso-C14) in the cytosol. isotetradecanoyl-1-acylglycerol-3-phosphate O-acyltransferase (EC 2.3.1.51), encoded by ERR2230116.contigs.RAST.CDS.347 or ERR2230116.contigs.RAST.CDS.791.
- CTP + proton + 1,2-diisotetradecanoyl-sn-glycerol 3-phosphate (12-methyl-tridecanoyl, iso-C14) -> CDP-1,2-diisotetradecanoylglycerol (12-methyl-tridecanoyl, iso-C14) + Diphosphate in the cytosol. isotetradecanoyl-phosphatidate cytidylyltransferase (EC 2.7.7.41), encoded by ERR2230116.contigs.RAST.CDS.1754.
- CDP-1,2-diisotetradecanoylglycerol (12-methyl-tridecanoyl, iso-C14) + Glycerol 3-phosphate -> CMP + proton + Phosphatidylglycerophosphate (12-methyltridecanoyl, iso-C14) in the cytosol. isotetradecanoyl-CDPdiacylglycerolsn-glycerol-3-phosphate 3-phosphatidyltransferase (EC 2.7.8.5), encoded by ERR2230116.contigs.RAST.CDS.986 or ERR2230116.contigs.RAST.CDS.3428.
- Water + Phosphatidylglycerophosphate (12-methyltridecanoyl, iso-C14) -> Phosphatidylglycerol (12-methyltridecanoyl, iso-C14) + hydrogenphosphate in the cytosol. isotetradecanoyl-Phosphatidylglycerophosphate phosphohydrolase (EC 3.1.3.27), encoded by ERR2230116.contigs.RAST.CDS.1958.
- CDP-1,2-diisotetradecanoylglycerol (12-methyl-tridecanoyl, iso-C14) + L-serine -> CMP + proton + Phosphatidylserine (12-methyl-tridecanoyl, iso-C14) in the cytosol. isotetradecanoyl-CDPdiacylglycerol-serine O-phosphatidyltransferase (EC 2.7.8.8), encoded by ERR2230116.contigs.RAST.CDS.3013.
- proton + Phosphatidylserine (12-methyl-tridecanoyl, iso-C14) -> Carbon dioxide + Phosphatidylethanolamine (12-methyl-tridecanoyl, iso-C14) in the cytosol. isotetradecanoyl-phosphatidylserine decarboxylase (EC 4.1.1.65), encoded by ERR2230116.contigs.RAST.CDS.3012.
- Glycerol 3-phosphate + proton + fa3coa,Iso-C15:0 CoA Isopentadecanoyl-CoA -> 1-isopentadecanoyl-sn-glycerol 3-phosphate (13-methyl-tetradecanoyl, iso-C15) + Coenzyme A in the cytosol. isopentadecanoyl-glycerol-3-phosphate O-acyltransferase (EC 2.3.1.15), encoded by ERR2230116.contigs.RAST.CDS.2464 and ERR2230116.contigs.RAST.CDS.2397.
- 1-isopentadecanoyl-sn-glycerol 3-phosphate (13-methyl-tetradecanoyl, iso-C15) + fa3coa,Iso-C15:0 CoA Isopentadecanoyl-CoA -> Coenzyme A + proton + 1,2-diisopentadecanoyl-sn-glycerol 3-phosphate (13-methyl-tetradecanoyl, iso-C15) in the cytosol. isopentadecanoyl-1-acylglycerol-3-phosphate O-acyltransferase (EC 2.3.1.51), encoded by ERR2230116.contigs.RAST.CDS.791 or ERR2230116.contigs.RAST.CDS.347.
- CTP + proton + 1,2-diisopentadecanoyl-sn-glycerol 3-phosphate (13-methyl-tetradecanoyl, iso-C15) -> CDP-1,2-diisopentadecanoylglycerol (13-methyl-tetradecanoyl, iso-C15) + Diphosphate in the cytosol. isopentadecanoyl-phosphatidate cytidylyltransferase (EC 2.7.7.41), encoded by ERR2230116.contigs.RAST.CDS.1754.
- CDP-1,2-diisopentadecanoylglycerol (13-methyl-tetradecanoyl, iso-C15) + Glycerol 3-phosphate -> CMP + proton + Phosphatidylglycerophosphate (13-methyltetradecanoyl, iso-C15) in the cytosol. isopentadecanoyl-CDPdiacylglycerolsn-glycerol-3-phosphate 3-phosphatidyltransferase (EC 2.7.8.5), encoded by ERR2230116.contigs.RAST.CDS.986 or ERR2230116.contigs.RAST.CDS.3428.
- Water + Phosphatidylglycerophosphate (13-methyltetradecanoyl, iso-C15) -> Phosphatidylglycerol (13-methyltetradecanoyl, iso-C15) + hydrogenphosphate in the cytosol. isopentadecanoyl-Phosphatidylglycerophosphate phosphohydrolase (EC 3.1.3.27), encoded by ERR2230116.contigs.RAST.CDS.1958.
- CDP-1,2-diisopentadecanoylglycerol (13-methyl-tetradecanoyl, iso-C15) + L-serine -> CMP + proton + Phosphatidylserine (13-methyl-tetradecanoyl, iso-C15) in the cytosol. isopentadecanoyl-CDPdiacylglycerol-serine O-phosphatidyltransferase (EC 2.7.8.8), encoded by ERR2230116.contigs.RAST.CDS.3013.
- proton + Phosphatidylserine (13-methyl-tetradecanoyl, iso-C15) -> Carbon dioxide + Phosphatidylethanolamine (13-methyl-tetradecanoyl, iso-C15) in the cytosol. isopentadecanoyl-phosphatidylserine decarboxylase (EC 4.1.1.65), encoded by ERR2230116.contigs.RAST.CDS.3012.
- Glycerol 3-phosphate + proton + fa6coa,Iso-C16:0 CoA Isohexadecanoyl-CoA -> 1-isohexadecanoyl-sn-glycerol 3-phosphate (14-methyl-pentadecanoyl, iso-C16) + Coenzyme A in the cytosol. isohexadecanoyl-glycerol-3-phosphate O-acyltransferase (EC 2.3.1.15), encoded by ERR2230116.contigs.RAST.CDS.2397 and ERR2230116.contigs.RAST.CDS.2464.
- 1-isohexadecanoyl-sn-glycerol 3-phosphate (14-methyl-pentadecanoyl, iso-C16) + fa6coa,Iso-C16:0 CoA Isohexadecanoyl-CoA -> Coenzyme A + proton + 1,2-diisohexadecanoyl-sn-glycerol 3-phosphate (14-methyl-pentadecanoyl, iso-C16) in the cytosol. isohexadecanoyl-1-acylglycerol-3-phosphate O-acyltransferase (EC 2.3.1.51), encoded by ERR2230116.contigs.RAST.CDS.791 or ERR2230116.contigs.RAST.CDS.347.
- CTP + proton + 1,2-diisohexadecanoyl-sn-glycerol 3-phosphate (14-methyl-pentadecanoyl, iso-C16) -> CDP-1,2-diisohexadecanoylglycerol (14-methyl-pentadecanoyl, iso-C16) + Diphosphate in the cytosol. isohexadecanoyl-phosphatidate cytidylyltransferase (EC 2.7.7.41), encoded by ERR2230116.contigs.RAST.CDS.1754.
- CDP-1,2-diisohexadecanoylglycerol (14-methyl-pentadecanoyl, iso-C16) + Glycerol 3-phosphate -> CMP + proton + Phosphatidylglycerophosphate (14-methylpentadecanoyl, iso-C16) in the cytosol. isohexadecanoyl-CDPdiacylglycerolsn-glycerol-3-phosphate 3-phosphatidyltransferase (EC 2.7.8.5), encoded by ERR2230116.contigs.RAST.CDS.986 or ERR2230116.contigs.RAST.CDS.3428.
- Water + Phosphatidylglycerophosphate (14-methylpentadecanoyl, iso-C16) -> Phosphatidylglycerol (14-methylpentadecanoyl, iso-C16) + hydrogenphosphate in the cytosol. isohexadecanoyl-Phosphatidylglycerophosphate phosphohydrolase (EC 3.1.3.27), encoded by ERR2230116.contigs.RAST.CDS.1958.
- CDP-1,2-diisohexadecanoylglycerol (14-methyl-pentadecanoyl, iso-C16) + L-serine -> CMP + proton + Phosphatidylserine (14-methyl-pentadecanoyl, iso-C16) in the cytosol. isohexadecanoyl-CDPdiacylglycerol-serine O-phosphatidyltransferase (EC 2.7.8.8), encoded by ERR2230116.contigs.RAST.CDS.3013.
- proton + Phosphatidylserine (14-methyl-pentadecanoyl, iso-C16) -> Carbon dioxide + Phosphatidylethanolamine (14-methyl-pentadecanoyl, iso-C16) in the cytosol. isohexadecanoyl-phosphatidylserine decarboxylase (EC 4.1.1.65), encoded by ERR2230116.contigs.RAST.CDS.3012.
- Glycerol 3-phosphate + fa11coa, Iso-C17:0 CoA Isoheptadecanoyl-CoA -> 1-isoheptadecanoyl-sn-glycerol 3-phosphate (15-methyl-hexadecanoyl, iso-C17) + Coenzyme A in the cytosol. isoheptadecanoyl-glycerol-3-phosphate O-acyltransferase (EC 2.3.1.15), encoded by ERR2230116.contigs.RAST.CDS.2464 and ERR2230116.contigs.RAST.CDS.2397.
- 1-isoheptadecanoyl-sn-glycerol 3-phosphate (15-methyl-hexadecanoyl, iso-C17) + fa11coa, Iso-C17:0 CoA Isoheptadecanoyl-CoA -> Coenzyme A + 1,2-diisoheptadecanoyl-sn-glycerol 3-phosphate (15-methyl-hexadecanoyl, iso-C17) in the cytosol. isoheptadecanoyl-1-acylglycerol-3-phosphate O-acyltransferase (EC 2.3.1.51), encoded by ERR2230116.contigs.RAST.CDS.347 or ERR2230116.contigs.RAST.CDS.791.
- CTP + proton + 1,2-diisoheptadecanoyl-sn-glycerol 3-phosphate (15-methyl-hexadecanoyl, iso-C17) -> CDP-1,2-diisoheptadecanoylglycerol (15-methyl-hexadecanoyl, iso-C17) + Diphosphate in the cytosol. isoheptadecanoyl-phosphatidate cytidylyltransferase (EC 2.7.7.41), encoded by ERR2230116.contigs.RAST.CDS.1754.
- CDP-1,2-diisoheptadecanoylglycerol (15-methyl-hexadecanoyl, iso-C17) + Glycerol 3-phosphate -> CMP + proton + Phosphatidylglycerophosphate (15-methyl-hexadecanoyl, iso-C17) in the cytosol. isoheptadecanoyl-CDPdiacylglycerolsn-glycerol-3-phosphate 3-phosphatidyltransferase (EC 2.7.8.5), encoded by ERR2230116.contigs.RAST.CDS.986 or ERR2230116.contigs.RAST.CDS.3428.
- Water + Phosphatidylglycerophosphate (15-methyl-hexadecanoyl, iso-C17) -> Phosphatidylglycerol (15-methyl-hexadecanoyl, iso-C17) + hydrogenphosphate in the cytosol. isoheptadecanoyl-Phosphatidylglycerophosphate phosphohydrolase (EC 3.1.3.27), encoded by ERR2230116.contigs.RAST.CDS.1958.
- CDP-1,2-diisoheptadecanoylglycerol (15-methyl-hexadecanoyl, iso-C17) + L-serine -> CMP + proton + Phosphatidylserine (15-methyl-hexadecanoyl, iso-C17) in the cytosol. isoheptadecanoyl-CDPdiacylglycerol-serine O-phosphatidyltransferase (EC 2.7.8.8), encoded by ERR2230116.contigs.RAST.CDS.3013.
- proton + Phosphatidylserine (15-methyl-hexadecanoyl, iso-C17) -> Carbon dioxide + Phosphatidylethanolamine (15-methyl-hexadecanoyl, iso-C17) in the cytosol. isoheptadecanoyl-phosphatidylserine decarboxylase (EC 4.1.1.65), encoded by ERR2230116.contigs.RAST.CDS.3012.
- CTP + Glycerol 3-phosphate + proton -> CDPglycerol + Diphosphate in the cytosol. glycerol-3-phosphate cytidylyltransferase (EC 2.7.7.39), encoded by ERR2230116.contigs.RAST.CDS.807.
- Glycerol 3-phosphate + Nicotinamide adenine dinucleotide <-> Dihydroxyacetone phosphate + proton + Nicotinamide adenine dinucleotide - reduced in the cytosol. Glycerol-3-Phosphate Dehydrogenase (NAD) (EC 1.1.1.94), encoded by ERR2230116.contigs.RAST.CDS.2463.
- Glycerol 3-phosphate + Nicotinamide adenine dinucleotide phosphate -> Dihydroxyacetone phosphate + proton + Nicotinamide adenine dinucleotide phosphate - reduced in the cytosol. glycerol-3-phosphate dehydrogenase (NADP) (EC 1.1.1.94), encoded by ERR2230116.contigs.RAST.CDS.2463.
- CDP-1,2-ditetradecanoylglycerol + L-serine -> CMP + proton + phosphatidylserine (ditetradecanoyl, n-C14:0) in the cytosol. Phosphatidylserine syntase (n-C14:0) (EC 2.7.8.8), encoded by ERR2230116.contigs.RAST.CDS.3013.
- proton + phosphatidylserine (ditetradecanoyl, n-C14:0) -> Carbon dioxide + phosphatidylethanolamine (ditetradecanoyl, n-C14:0) in the cytosol. Phosphatidylserine decarboxylase (n-C14:0) (EC 4.1.1.65), encoded by ERR2230116.contigs.RAST.CDS.3012.
- 1,2-Diacyl-sn-glycerol (didodecanoyl, n-C12:0) + ATP -> ADP + proton + 1,2-didodecanoyl-sn-glycerol 3-phosphate in the cytosol. diacylglycerol kinase (n-C12:0) (EC 2.7.1.107), encoded by ERR2230116.contigs.RAST.CDS.1358.
- 1,2-Diacyl-sn-glycerol (ditetradecanoyl, n-C14:0) + ATP -> ADP + proton + 1,2-ditetradecanoyl-sn-glycerol 3-phosphate in the cytosol. diacylglycerol kinase (n-C14:0) (EC 2.7.1.107), encoded by ERR2230116.contigs.RAST.CDS.1358.
- 1,2-Diacyl-sn-glycerol (ditetradec-7-enoyl, n-C14:1) + ATP -> ADP + proton + 1,2-ditetradec-7-enoyl-sn-glycerol 3-phosphate in the cytosol. diacylglycerol kinase (n-C14:1) (EC 2.7.1.107), encoded by ERR2230116.contigs.RAST.CDS.1358.
- 1,2-Diacyl-sn-glycerol (dihexadecanoyl, n-C16:0) + ATP -> ADP + proton + 1,2-dihexadecanoyl-sn-glycerol 3-phosphate in the cytosol. diacylglycerol kinase (n-C16:0) (EC 2.7.1.107), encoded by ERR2230116.contigs.RAST.CDS.1358.
- 1,2-Diacyl-sn-glycerol (dihexadec-9-enoyl, n-C16:1) + ATP -> ADP + proton + 1,2-dihexadec-9-enoyl-sn-glycerol 3-phosphate in the cytosol. diacylglycerol kinase (n-C16:1) (EC 2.7.1.107), encoded by ERR2230116.contigs.RAST.CDS.1358.
- 1,2-Diacyl-sn-glycerol (dioctadecanoyl, n-C18:0) + ATP -> ADP + proton + 1,2-dioctadecanoyl-sn-glycerol 3-phosphate in the cytosol. diacylglycerol kinase (n-C18:0) (EC 2.7.1.107), encoded by ERR2230116.contigs.RAST.CDS.1358.
- 1,2-Diacyl-sn-glycerol (dioctadec-11-enoyl, n-C18:1) + ATP -> ADP + proton + 1,2-dioctadec-11-enoyl-sn-glycerol 3-phosphate in the cytosol. diacylglycerol kinase (n-C18:1) (EC 2.7.1.107), encoded by ERR2230116.contigs.RAST.CDS.1358.
- sn-Glycero-3-phosphocholine + Water -> Choline + Glycerol 3-phosphate + proton in the cytosol. Glycerophosphodiester Phosphodiesterase (Glycerophosphocholine) (EC 3.1.4.2, 3.1.4.46), encoded by ERR2230116.contigs.RAST.CDS.423 or ERR2230116.contigs.RAST.CDS.1602.
- 1,2-Dianteisoheptadecanoyl-sn-glycerol + ATP -> ADP + proton + 1,2-dianteisoheptadecanoyl-sn-glycerol 3-phosphate (14-methyl-hexadecanoyl, anteiso-C17) in the cytosol. anteisoheptadecanoyl-Diacylglycerol kinase (EC 2.7.1.107), encoded by ERR2230116.contigs.RAST.CDS.1358.
- 1,2-Dianteisopentadecanoyl-sn-glycerol + ATP -> ADP + proton + 1,2-dianteisopentadecanoyl-sn-glycerol 3-phosphate (12-methyl-tetradecanoyl, anteiso-C15) in the cytosol. anteisopentadecanoyl-Diacylglycerol kinase (EC 2.7.1.107), encoded by ERR2230116.contigs.RAST.CDS.1358.
- 1,2-Diisoheptadecanoyl-sn-glycerol + ATP -> ADP + proton + 1,2-diisoheptadecanoyl-sn-glycerol 3-phosphate (15-methyl-hexadecanoyl, iso-C17) in the cytosol. isoheptadecanoyl-Diacylglycerol kinase (EC 2.7.1.107), encoded by ERR2230116.contigs.RAST.CDS.1358.
- 1,2-Diisohexadecanoyl-sn-glycerol + ATP -> ADP + proton + 1,2-diisohexadecanoyl-sn-glycerol 3-phosphate (14-methyl-pentadecanoyl, iso-C16) in the cytosol. isohexadecanoyl-Diacylglycerol kinase (EC 2.7.1.107), encoded by ERR2230116.contigs.RAST.CDS.1358.
- 1,2-Diisopentadecanoyl-sn-glycerol + ATP -> ADP + proton + 1,2-diisopentadecanoyl-sn-glycerol 3-phosphate (13-methyl-tetradecanoyl, iso-C15) in the cytosol. isopentadecanoyl-Diacylglycerol kinase (EC 2.7.1.107), encoded by ERR2230116.contigs.RAST.CDS.1358.
- 1,2-Diisotetradecanoyl-sn-glycerol + ATP -> ADP + proton + 1,2-diisotetradecanoyl-sn-glycerol 3-phosphate (12-methyl-tridecanoyl, iso-C14) in the cytosol. isotetradecanoyl-Diacylglycerol kinase (EC 2.7.1.107), encoded by ERR2230116.contigs.RAST.CDS.1358.
- 1-Acyl-sn-glycero-3-phosphoethanolamine (n-C12:0) + Water -> laurate + sn-Glycero-3-phosphoethanolamine + proton in the cytosol. Lysophospholipase L1 (2-acylglycerophosphoethanolamine, n-C12:0) (EC 3.1.1.5), encoded by (ERR2230116.contigs.RAST.CDS.3387 or ERR2230116.contigs.RAST.CDS.1499) or ERR2230116.contigs.RAST.CDS.2237.
- sn-Glycero-3-phosphoethanolamine + Water -> Ethanolamine + Glycerol 3-phosphate + proton in the cytosol. Glycerophosphodiester phosphodiesterase (Glycerophosphoethanolamine) (EC 3.1.4.46), encoded by ERR2230116.contigs.RAST.CDS.1602 or ERR2230116.contigs.RAST.CDS.423.
- 1-Acyl-sn-glycero-3-phosphoethanolamine (n-C14:0) + Water -> sn-Glycero-3-phosphoethanolamine + proton + tetradecanoate (n-C14:0) in the cytosol. Lysophospholipase L1 (2-acylglycerophosphoethanolamine, n-C14:0) (EC 3.1.1.5), encoded by (ERR2230116.contigs.RAST.CDS.1499 or ERR2230116.contigs.RAST.CDS.3387) or ERR2230116.contigs.RAST.CDS.2237.
- 1-Acyl-sn-glycero-3-phosphoethanolamine (n-C14:1) + Water -> sn-Glycero-3-phosphoethanolamine + proton + tetradecenoate (n-C14:1) in the cytosol. Lysophospholipase L1 (2-acylglycerophosphoethanolamine, n-C14:1) (EC 3.1.1.5), encoded by (ERR2230116.contigs.RAST.CDS.3387 or ERR2230116.contigs.RAST.CDS.1499) or ERR2230116.contigs.RAST.CDS.2237.
- 1-Acyl-sn-glycero-3-phosphoethanolamine (n-C16:0) + Water -> sn-Glycero-3-phosphoethanolamine + proton + Hexadecanoate (n-C16:0) in the cytosol. Lysophospholipase L1 (2-acylglycerophosphoethanolamine, n-C16:0) (EC 3.1.1.5), encoded by (ERR2230116.contigs.RAST.CDS.1499 or ERR2230116.contigs.RAST.CDS.3387) or ERR2230116.contigs.RAST.CDS.2237.
- 1-Acyl-sn-glycero-3-phosphoethanolamine (n-C16:1) + Water -> sn-Glycero-3-phosphoethanolamine + proton + Hexadecenoate (n-C16:1) in the cytosol. Lysophospholipase L1 (2-acylglycerophosphoethanolamine, n-C16:1) (EC 3.1.1.5), encoded by (ERR2230116.contigs.RAST.CDS.1499 or ERR2230116.contigs.RAST.CDS.3387) or ERR2230116.contigs.RAST.CDS.2237.
- 1-Acyl-sn-glycero-3-phosphoethanolamine (n-C18:0) + Water -> sn-Glycero-3-phosphoethanolamine + proton + octadecanoate (n-C18:0) in the cytosol. Lysophospholipase L1 (2-acylglycerophosphoethanolamine, n-C18:0) (EC 3.1.1.5), encoded by (ERR2230116.contigs.RAST.CDS.1499 or ERR2230116.contigs.RAST.CDS.3387) or ERR2230116.contigs.RAST.CDS.2237.
- 1-Acyl-sn-glycero-3-phosphoethanolamine (n-C18:1) + Water -> sn-Glycero-3-phosphoethanolamine + proton + octadecenoate (n-C18:1) in the cytosol. Lysophospholipase L1 (2-acylglycerophosphoethanolamine, n-C18:1) (EC 3.1.1.5), encoded by (ERR2230116.contigs.RAST.CDS.1499 or ERR2230116.contigs.RAST.CDS.3387) or ERR2230116.contigs.RAST.CDS.2237.
- 1-Acyl-sn-glycero-3-phosphoglycerol (n-C12:0) + Water -> laurate + Glycerophosphoglycerol + proton in the cytosol. Lysophospholipase L1 (2-acylglycerophosphoglycerol, n-C12:0) (EC 3.1.1.5), encoded by (ERR2230116.contigs.RAST.CDS.3387 or ERR2230116.contigs.RAST.CDS.1499) or ERR2230116.contigs.RAST.CDS.2237.
- Glycerophosphoglycerol + Water -> Glycerol 3-phosphate + Glycerol + proton in the cytosol. Glycerophosphodiester phosphodiesterase (Glycerophosphoglycerol) (EC 3.1.4.46), encoded by ERR2230116.contigs.RAST.CDS.1602 or ERR2230116.contigs.RAST.CDS.423.
- 1-Acyl-sn-glycero-3-phosphoglycerol (n-C14:0) + Water -> Glycerophosphoglycerol + proton + tetradecanoate (n-C14:0) in the cytosol. Lysophospholipase L1 (2-acylglycerophosphoglycerol, n-C14:0) (EC 3.1.1.5), encoded by (ERR2230116.contigs.RAST.CDS.3387 or ERR2230116.contigs.RAST.CDS.1499) or ERR2230116.contigs.RAST.CDS.2237.
- 1-Acyl-sn-glycero-3-phosphoglycerol (n-C14:1) + Water -> Glycerophosphoglycerol + proton + tetradecenoate (n-C14:1) in the cytosol. Lysophospholipase L1 (2-acylglycerophosphoglycerol, n-C14:1) (EC 3.1.1.5), encoded by (ERR2230116.contigs.RAST.CDS.1499 or ERR2230116.contigs.RAST.CDS.3387) or ERR2230116.contigs.RAST.CDS.2237.
- 1-Acyl-sn-glycero-3-phosphoglycerol (n-C16:0) + Water -> Glycerophosphoglycerol + proton + Hexadecanoate (n-C16:0) in the cytosol. Lysophospholipase L1 (2-acylglycerophosphoglycerol, n-C16:0) (EC 3.1.1.5), encoded by (ERR2230116.contigs.RAST.CDS.1499 or ERR2230116.contigs.RAST.CDS.3387) or ERR2230116.contigs.RAST.CDS.2237.
- 1-Acyl-sn-glycero-3-phosphoglycerol (n-C16:1) + Water -> Glycerophosphoglycerol + proton + Hexadecenoate (n-C16:1) in the cytosol. Lysophospholipase L1 (2-acylglycerophosphoglycerol, n-C16:1) (EC 3.1.1.5), encoded by (ERR2230116.contigs.RAST.CDS.1499 or ERR2230116.contigs.RAST.CDS.3387) or ERR2230116.contigs.RAST.CDS.2237.
- 1-Acyl-sn-glycero-3-phosphoglycerol (n-C18:0) + Water -> Glycerophosphoglycerol + proton + octadecanoate (n-C18:0) in the cytosol. Lysophospholipase L1 (2-acylglycerophosphoglycerol, n-C18:0) (EC 3.1.1.5), encoded by (ERR2230116.contigs.RAST.CDS.1499 or ERR2230116.contigs.RAST.CDS.3387) or ERR2230116.contigs.RAST.CDS.2237.
- 1-Acyl-sn-glycero-3-phosphoglycerol (n-C18:1) + Water -> Glycerophosphoglycerol + proton + octadecenoate (n-C18:1) in the cytosol. Lysophospholipase L1 (2-acylglycerophosphoglycerol, n-C18:1) (EC 3.1.1.5), encoded by (ERR2230116.contigs.RAST.CDS.1499 or ERR2230116.contigs.RAST.CDS.3387) or ERR2230116.contigs.RAST.CDS.2237.
- 2-dodecanoyl-sn-glycerol 3-phosphate + Water -> laurate + Glycerol 3-phosphate + 2 proton in the cytosol. Lysophospholipase L2 (2-acylglycerophosphotidate, n-C12:0) (EC 3.1.1.5), encoded by (ERR2230116.contigs.RAST.CDS.3387 or ERR2230116.contigs.RAST.CDS.1499) or ERR2230116.contigs.RAST.CDS.2237.
- 2-tetradecanoyl-sn-glycerol 3-phosphate + Water -> Glycerol 3-phosphate + 2 proton + tetradecanoate (n-C14:0) in the cytosol. Lysophospholipase L2 (2-acylglycerophosphotidate, n-C14:0) (EC 3.1.1.5), encoded by (ERR2230116.contigs.RAST.CDS.3387 or ERR2230116.contigs.RAST.CDS.1499) or ERR2230116.contigs.RAST.CDS.2237.
- 2-tetradec-7-enoyl-sn-glycerol 3-phosphate + Water -> Glycerol 3-phosphate + 2 proton + tetradecenoate (n-C14:1) in the cytosol. Lysophospholipase L2 (2-acylglycerophosphotidate, n-C14:1) (EC 3.1.1.5), encoded by (ERR2230116.contigs.RAST.CDS.1499 or ERR2230116.contigs.RAST.CDS.3387) or ERR2230116.contigs.RAST.CDS.2237.
- 2-hexadecanoyl-sn-glycerol 3-phosphate + Water -> Glycerol 3-phosphate + 2 proton + Hexadecanoate (n-C16:0) in the cytosol. Lysophospholipase L2 (2-acylglycerophosphotidate, n-C16:0) (EC 3.1.1.5), encoded by (ERR2230116.contigs.RAST.CDS.1499 or ERR2230116.contigs.RAST.CDS.3387) or ERR2230116.contigs.RAST.CDS.2237.
- 2-hexadec-9-enoyl-sn-glycerol 3-phosphate + Water -> Glycerol 3-phosphate + 2 proton + Hexadecenoate (n-C16:1) in the cytosol. Lysophospholipase L2 (2-acylglycerophosphotidate, n-C16:1) (EC 3.1.1.5), encoded by (ERR2230116.contigs.RAST.CDS.1499 or ERR2230116.contigs.RAST.CDS.3387) or ERR2230116.contigs.RAST.CDS.2237.
- 2-octadecanoyl-sn-glycerol 3-phosphate + Water -> Glycerol 3-phosphate + 2 proton + octadecanoate (n-C18:0) in the cytosol. Lysophospholipase L2 (2-acylglycerophosphotidate, n-C18:0) (EC 3.1.1.5), encoded by (ERR2230116.contigs.RAST.CDS.1499 or ERR2230116.contigs.RAST.CDS.3387) or ERR2230116.contigs.RAST.CDS.2237.
- 2-octadec-11-enoyl-sn-glycerol 3-phosphate + Water -> Glycerol 3-phosphate + 2 proton + octadecenoate (n-C18:1) in the cytosol. Lysophospholipase L2 (2-acylglycerophosphotidate, n-C18:1) (EC 3.1.1.5), encoded by (ERR2230116.contigs.RAST.CDS.1499 or ERR2230116.contigs.RAST.CDS.3387) or ERR2230116.contigs.RAST.CDS.2237.
- 2-Acyl-sn-glycero-3-phosphoethanolamine (n-C12:0) + Water -> laurate + sn-Glycero-3-phosphoethanolamine + proton in the cytosol. Lysophospholipase L2 (2-acylglycerophosphoethanolamine, n-C12:0) (EC 3.1.1.5), encoded by (ERR2230116.contigs.RAST.CDS.3387 or ERR2230116.contigs.RAST.CDS.1499) or ERR2230116.contigs.RAST.CDS.2237.
- 2-Acyl-sn-glycero-3-phosphoethanolamine (n-C14:0) + Water -> sn-Glycero-3-phosphoethanolamine + proton + tetradecanoate (n-C14:0) in the cytosol. Lysophospholipase L2 (2-acylglycerophosphoethanolamine, n-C14:0) (EC 3.1.1.5), encoded by (ERR2230116.contigs.RAST.CDS.3387 or ERR2230116.contigs.RAST.CDS.1499) or ERR2230116.contigs.RAST.CDS.2237.
- 2-Acyl-sn-glycero-3-phosphoethanolamine (n-C14:1) + Water -> sn-Glycero-3-phosphoethanolamine + proton + tetradecenoate (n-C14:1) in the cytosol. Lysophospholipase L2 (2-acylglycerophosphoethanolamine, n-C14:1) (EC 3.1.1.5), encoded by (ERR2230116.contigs.RAST.CDS.3387 or ERR2230116.contigs.RAST.CDS.1499) or ERR2230116.contigs.RAST.CDS.2237.
- 2-Acyl-sn-glycero-3-phosphoethanolamine (n-C16:0) + Water -> sn-Glycero-3-phosphoethanolamine + proton + Hexadecanoate (n-C16:0) in the cytosol. Lysophospholipase L2 (2-acylglycerophosphoethanolamine, n-C16:0) (EC 3.1.1.5), encoded by (ERR2230116.contigs.RAST.CDS.3387 or ERR2230116.contigs.RAST.CDS.1499) or ERR2230116.contigs.RAST.CDS.2237.
- 2-Acyl-sn-glycero-3-phosphoethanolamine (n-C16:1) + Water -> sn-Glycero-3-phosphoethanolamine + proton + Hexadecenoate (n-C16:1) in the cytosol. Lysophospholipase L2 (2-acylglycerophosphoethanolamine, n-C16:1) (EC 3.1.1.5), encoded by (ERR2230116.contigs.RAST.CDS.3387 or ERR2230116.contigs.RAST.CDS.1499) or ERR2230116.contigs.RAST.CDS.2237.
- 2-Acyl-sn-glycero-3-phosphoethanolamine (n-C18:0) + Water -> sn-Glycero-3-phosphoethanolamine + proton + octadecanoate (n-C18:0) in the cytosol. Lysophospholipase L2 (2-acylglycerophosphoethanolamine, n-C18:0) (EC 3.1.1.5), encoded by (ERR2230116.contigs.RAST.CDS.1499 or ERR2230116.contigs.RAST.CDS.3387) or ERR2230116.contigs.RAST.CDS.2237.
- 2-Acyl-sn-glycero-3-phosphoethanolamine (n-C18:1) + Water -> sn-Glycero-3-phosphoethanolamine + proton + octadecenoate (n-C18:1) in the cytosol. Lysophospholipase L2 (2-acylglycerophosphoethanolamine, n-C18:1) (EC 3.1.1.5), encoded by (ERR2230116.contigs.RAST.CDS.1499 or ERR2230116.contigs.RAST.CDS.3387) or ERR2230116.contigs.RAST.CDS.2237.
- 2-Acyl-sn-glycero-3-phosphoglycerol (n-C12:0) + Water -> laurate + Glycerophosphoglycerol + proton in the cytosol. Lysophospholipase L2 (2-acylglycerophosphoglycerol, n-C12:0) (EC 3.1.1.5), encoded by (ERR2230116.contigs.RAST.CDS.3387 or ERR2230116.contigs.RAST.CDS.1499) or ERR2230116.contigs.RAST.CDS.2237.
- 2-Acyl-sn-glycero-3-phosphoglycerol (n-C14:0) + Water -> Glycerophosphoglycerol + proton + tetradecanoate (n-C14:0) in the cytosol. Lysophospholipase L2 (2-acylglycerophosphoglycerol, n-C14:0) (EC 3.1.1.5), encoded by (ERR2230116.contigs.RAST.CDS.1499 or ERR2230116.contigs.RAST.CDS.3387) or ERR2230116.contigs.RAST.CDS.2237.
- 2-Acyl-sn-glycero-3-phosphoglycerol (n-C14:1) + Water -> Glycerophosphoglycerol + proton + tetradecenoate (n-C14:1) in the cytosol. Lysophospholipase L2 (2-acylglycerophosphoglycerol, n-C14:1) (EC 3.1.1.5), encoded by (ERR2230116.contigs.RAST.CDS.1499 or ERR2230116.contigs.RAST.CDS.3387) or ERR2230116.contigs.RAST.CDS.2237.
- 2-Acyl-sn-glycero-3-phosphoglycerol (n-C16:0) + Water -> Glycerophosphoglycerol + proton + Hexadecanoate (n-C16:0) in the cytosol. Lysophospholipase L2 (2-acylglycerophosphoglycerol, n-C16:0) (EC 3.1.1.5), encoded by (ERR2230116.contigs.RAST.CDS.3387 or ERR2230116.contigs.RAST.CDS.1499) or ERR2230116.contigs.RAST.CDS.2237.
- 2-Acyl-sn-glycero-3-phosphoglycerol (n-C16:1) + Water -> Glycerophosphoglycerol + proton + Hexadecenoate (n-C16:1) in the cytosol. Lysophospholipase L2 (2-acylglycerophosphoglycerol, n-C16:1) (EC 3.1.1.5), encoded by (ERR2230116.contigs.RAST.CDS.1499 or ERR2230116.contigs.RAST.CDS.3387) or ERR2230116.contigs.RAST.CDS.2237.
- 2-Acyl-sn-glycero-3-phosphoglycerol (n-C18:0) + Water -> Glycerophosphoglycerol + proton + octadecanoate (n-C18:0) in the cytosol. Lysophospholipase L2 (2-acylglycerophosphoglycerol, n-C18:0) (EC 3.1.1.5), encoded by (ERR2230116.contigs.RAST.CDS.3387 or ERR2230116.contigs.RAST.CDS.1499) or ERR2230116.contigs.RAST.CDS.2237.
- 2-Acyl-sn-glycero-3-phosphoglycerol (n-C18:1) + Water -> Glycerophosphoglycerol + proton + octadecenoate (n-C18:1) in the cytosol. Lysophospholipase L2 (2-acylglycerophosphoglycerol, n-C18:1) (EC 3.1.1.5), encoded by (ERR2230116.contigs.RAST.CDS.3387 or ERR2230116.contigs.RAST.CDS.1499) or ERR2230116.contigs.RAST.CDS.2237.

Subsystem: Glycerophospholipid metabolism